One subsystem of Path2Models BMID000000140250, a genome-scale metabolic model of Bacillus anthracis str. Sterne: 13 reactions and 17 genes.
The model assigns no subsystems; reactions are grouped by the KEGG pathway of their KEGG reaction, so a group may be only a fragment of its pathway. Arrows are two-way because the pipeline did not curate directions.

1. ATP:(R)-glycerate 3-phosphotransferase, EC 2.7.1.31
   H(+) + 3-phospho-D-glycerate + ADP <-> D-glycerate + ATP  (intracellular)
   Genes: BAS0154 or BAS2054
   KEGG R01514

2. D-Glyceraldehyde:NAD+ oxidoreductase, EC 1.2.1.3
   H2O + D-glyceraldehyde + NAD(+) <-> 2 H(+) + NADH(2-) + D-glycerate  (intracellular)
   Genes: BAS1198 or BAS2640 or BAS3348
   KEGG R01752

3. triacylglycerol acylhydrolase, EC 3.1.1.3, 3.1.1.34, 3.1.1.79
   H2O + a triacylglycerol <-> H(+) + 1,2-diacyl-sn-glycerol + fatty acid anion  (intracellular)
   Genes: BAS2432 or BAS4756
   KEGG R01369, R02250

4. UDPglucose:1,2-diacylglycerol 3-D-glucosyltransferase, EC 2.4.1.157
   H(+) + UDP + 3-D-Glucosyl-1,2-diacylglycerol <-> UDP-D-glucose(2-) + 1,2-diacyl-sn-glycerol  (intracellular)
   Genes: BAS0483
   KEGG R02689

5. 1,2-diacyl-sn-glycerol acylhydrolase, EC 3.1.1.-, 3.1.1.3, 3.1.1.79
   H2O + 1,2-diacyl-sn-glycerol <-> H(+) + a monoacylglycerol + fatty acid anion  (intracellular)
   Genes: BAS2432 or BAS4756
   KEGG R02687, R05209

6. ATP:1,2-diacylglycerol 3-phosphotransferase, EC 2.7.1.107
   H(+) + a 1,2-diacylglycerol-3-phosphate + ADP <-> ATP + 1,2-diacyl-sn-glycerol  (intracellular)
   Genes: BAS4201
   KEGG R02240

7. 1,2-diacyl-sn-glycerol 3-phosphate phosphohydrolase, EC 3.1.3.4, 3.1.3.81
   1,2-diacyl-sn-glycerol + phosphate <-> a 1,2-diacylglycerol-3-phosphate + H2O  (intracellular)
   Genes: BAS4201
   KEGG R02239

8. acyl-CoA:1-acyl-sn-glycerol-3-phosphate 2-O-acyltransferase, EC 2.3.1.51
   a 1,2-diacylglycerol-3-phosphate + CoA <-> 1-acyl-sn-glycerol 3-phosphate + acyl-CoA  (intracellular)
   Genes: BAS0207 or BAS2086
   KEGG R02241

9. acyl-CoA:sn-glycerol-3-phosphate 1-O-acyltransferase, EC 2.3.1.15
   CoA + 1-acyl-sn-glycerol 3-phosphate <-> acyl-CoA + sn-glycerol 3-phosphate(2-)  (intracellular)
   Genes: BAS3128 or BAS3399 or BAS3704
   KEGG R00851

10. acyl-CoA:1,2-diacyl-sn-glycerol O-acyltransferase, EC 2.3.1.20
   CoA + a triacylglycerol <-> acyl-CoA + 1,2-diacyl-sn-glycerol  (intracellular)
   Genes: BAS2432 or BAS4756
   KEGG R02251

11. ATP:glycerol 3-phosphotransferase, EC 2.7.1.30
   H(+) + sn-glycerol 3-phosphate(2-) + ADP <-> ATP + alditol  (intracellular)
   Genes: BAS0960
   KEGG R00847

12. sn-glycerol-3-phosphate phosphohydrolase, EC 3.1.3.21
   H2O + sn-glycerol 3-phosphate(2-) <-> alditol + phosphate  (intracellular)
   Genes: BAS0960
   KEGG R00841

13. ATP:glycerone phosphotransferase, EC 2.7.1.29
   H(+) + ADP + glycerone phosphate <-> ATP + glycerone  (intracellular)
   Genes: BAS0905 or BAS0907
   KEGG R01011

Genes: BAS0154, BAS2054, BAS2432, BAS4756, BAS0483, BAS0207, BAS2086, BAS3128, BAS3399, BAS3704, BAS0905, BAS0907, BAS0960, BAS1198, BAS2640, BAS3348, BAS4201

Subsystem: Glycerolipid metabolism